Cardiolipin Biosynthesis CL(10:0/14:1(11Z)/20:0/26:1(11Z)) (SMP0003639, PW004437)

Organism: Saccharomyces cerevisiae
Category: Metabolic

Description:
The biosynthesis of cardiolipin (CL) begins in the endoplasmic reticulum. Glycerone phosphate interacts with an NADPH resulting in the release of NADP and glycerol 3-phosphate. Glycerol 3-phosphate reacts with glycerol-3-phosphate O-acyltransferase resulting in the release of 1-acyl-sn-glycerol 3-phosphate (lysophosphatidic acid or LysoPA). The resulting compound reacts with an acyl-CoA via lysophosphatidate acyltransferase, resulting in the release of a phosphatidic acid (PA or 1,2-diacyl-sn-glycerol 3-phosphate). Phosphatidic acid is transported to the mitochondrial outer membrane. Once in, it gets transported into the mitochondrial inner membrane. The phosphatidic acid reacts with cytidine triphosphate through a phosphatidate cytidyltransferase resulting in the release of a CDP-diacylglycerol (CDP-DG). The resulting compound reacts with a glycerol 3-phosphate through a CDP-diacylglycerol-glycerol-3-phosphate 3-phosphatidyltransferase resulting in the release of cytidine monophosphate and phosphatidylglycerophosphate (PGP). PGP reacts with phosphatidylglycerophosphatase GEP4 resulting in the release of phosphatidylglycerol (PG). PG reacts with a CDP-DG through a cardiolipin synthase resulting in the release of CL and cytidine monophosphate. Cardiolipin remodelling begins with the removal of an acyl chain to form 1-monolysocardiolipin (1-MLCL) via the lipase Cld1p. This is followed by the enzyme Taz1p transferring an acyl chain from a phospholipid (e.g. phosphatidylcholine) to reform cardiolipin.

Reactions:
1. Hydrogen Ion + Glycerone phosphate + NADPH => NADP + Glycerol 3-phosphate
2. (2E)-Hexadecenoyl-CoA + Glycerol 3-phosphate => Coenzyme A + 1-palmitoylglycerol 3-phosphate; enzyme: Glycerol-3-phosphate O-acyltransferase (GPT2, SCT1)
3. Palmityl-CoA + 1-palmitoylglycerol 3-phosphate => Coenzyme A + PA(10:0/14:1(11Z)); enzyme: oleoyl-CoA: lysophosphatidate acyltransferase (LOA1, ALE1, TGL4, SLC1, TGL5)
4. Transport: PA(10:0/14:1(11Z)) [Endoplasmic Reticulum] => PA(10:0/14:1(11Z)) [Mitochondrial Outer Membrane]; transporter: ERMES COMPLEX (MMM1, MDM12, MDM10, MDM34)
5. Transport: PA(10:0/14:1(11Z)) [Mitochondrial Outer Membrane] => PA(10:0/14:1(11Z)) [Inner Membrane]; transporter: Ups1/Mdm35p heterodimer (UPS1, MDM35)
6. Cytidine triphosphate + Hydrogen Ion + PA(10:0/14:1(11Z)) => CDP-DG(10:0/14:1(11Z)) + Pyrophosphate; enzyme: Phosphatidate cytidylyltransferase (CDS1, TAM41); EC 2.7.7.41
7. CDP-DG(10:0/14:1(11Z)) + Glycerol 3-phosphate => Cytidine monophosphate + PGP(16:0/16:0) + Hydrogen Ion; enzyme: CDP-diacylglycerol--glycerol-3-phosphate 3-phosphatidyltransferase (PGS1); EC 2.7.8.5
8. Water + PGP(16:0/16:0) => PG(16:0/16:0) + Phosphate; enzyme: Phosphatidylglycerophosphatase GEP4, mitochondrial (GEP4); EC 3.1.3.27
9. PG(16:0/16:0) + CDP-DG(20:0/26:1(11Z)) => Cytidine monophosphate + Hydrogen Ion + CL(10:0/14:1(11Z)/20:0/26:1(11Z)); enzyme: Cardiolipin synthase (CMP-forming) (CRD1); EC 2.7.8.41
10. CL(10:0/14:1(11Z)/20:0/26:1(11Z)) => CL(10:0/14:1(11Z)/20:0/26:1(11Z)) (the change is not specified)
11. CL(10:0/14:1(11Z)/20:0/26:1(11Z)) => 1-MLCL(0:0/16:0/16:0/16:0); enzyme: lipase Cldp1 (CENPK1137D_3078)
12. 1-MLCL(0:0/16:0/16:0/16:0) => 2-MLCL(16:0/16:0/16:0/0:0)
13. 2-MLCL(16:0/16:0/16:0/0:0) => 2-MLCL(16:0/16:0/16:0/0:0) (the change is not specified)
14. 2-MLCL(16:0/16:0/16:0/0:0) => CL(10:0/14:1(11Z)/20:0/26:1(11Z)); enzyme: transacylase Taz1p (CENPK1137D_1833)

Proteins:
Glycerol-3-phosphate O-acyltransferase 2 (GPT2, P36148); Glycerol-3-phosphate O-acyltransferase 1 (SCT1, P32784); acyl-CoA:lyso-phospholipid acyltransferase (ALE1, Q08548); Probable 1-acyl-sn-glycerol-3-phosphate acyltransferase (SLC1, P33333); Lipase 4 (TGL4, P36165); Lysophosphatidic acid:oleoyl-CoA acyltransferase 1 (LOA1, Q06508); Lipase 5 (TGL5, Q12043); CDP-diacylglycerol--glycerol-3-phosphate 3-phosphatidyltransferase (PGS1, P25578); Phosphatidate cytidylyltransferase, mitochondrial (TAM41, P53230); Phosphatidylglycerophosphatase GEP4, mitochondrial (GEP4, P38812); Protein UPS1, mitochondrial (UPS1, Q05776); Mitochondrial distribution and morphology protein 34 (MDM34, P53083); Phosphatidate cytidylyltransferase (CDS1, P38221); Mitochondrial distribution and morphology protein 35 (MDM35, O60200); Maintenance of mitochondrial morphology protein 1 (MMM1, P41800); Mitochondrial distribution and morphology protein 10 (MDM10, P18409); Mitochondrial distribution and morphology protein 12 (MDM12, Q92328); Cardiolipin synthase (CMP-forming) (CRD1, Q07560); lipase Cldp1 (CENPK1137D_3078, N1P9W4); transacylase Taz1p (CENPK1137D_1833, N1NWI7)

Metabolites:
(2E)-Hexadecenoyl-CoA; 1-MLCL(0:0/16:0/16:0/16:0); 1-palmitoylglycerol 3-phosphate; 2-MLCL(16:0/16:0/16:0/0:0); CDP-DG(10:0/14:1(11Z)); CDP-DG(20:0/26:1(11Z)); CL(10:0/14:1(11Z)/20:0/26:1(11Z)); Coenzyme A; Cytidine monophosphate; Cytidine triphosphate; Glycerol 3-phosphate; Glycerone phosphate; Hydrogen Ion; NADP; NADPH; PA(10:0/14:1(11Z)); PG(16:0/16:0); PGP(16:0/16:0); Palmityl-CoA; Phosphate; Pyrophosphate; Water